Transport reactions in Homo sapiens (part 11 of 20)
Subsystem of blankName (saracardoso/Metabolic_Models), a genome-scale metabolic model of Homo sapiens. It holds 4034 reactions and 586 genes.

- ATP [mitochondria] + dGTP [cytosol] -> ATP [cytosol] + dGTP [mitochondria]. MAR06339, encoded by SLC25A19. PMID 14598172.
- ATP [mitochondria] + dUTP [cytosol] -> ATP [cytosol] + dUTP [mitochondria]. MAR06340, encoded by SLC25A19. PMID 14598172.
- ADP [mitochondria] + dATP [cytosol] -> ADP [cytosol] + dATP [mitochondria]. MAR06341, encoded by SLC25A19. PMID 14598172.
- ADP [mitochondria] + dGTP [cytosol] -> ADP [cytosol] + dGTP [mitochondria]. MAR06342, encoded by SLC25A19. PMID 14598172.
- ADP [mitochondria] + dUTP [cytosol] -> ADP [cytosol] + dUTP [mitochondria]. MAR06343, encoded by SLC25A19. PMID 14598172.
- 3-carboxy-alpha-chromanol [cytosol] <-> 3-carboxy-alpha-chromanol [mitochondria]. MAR06438, no gene assigned.
- gamma-carboxyethyl-hydroxychroman [mitochondria] -> gamma-carboxyethyl-hydroxychroman [cytosol]. MAR06454, no gene assigned.
- 13-carboxy-gamma-tocopherol [cytosol] -> 13-carboxy-gamma-tocopherol [mitochondria]. MAR06469, no gene assigned.
- FAD [mitochondria] + FADH2 [cytosol] -> FAD [cytosol] + FADH2 [mitochondria]. MAR06513, no gene assigned. Closed in the default model.
- hydrogen-cyanide [cytosol] -> hydrogen-cyanide [mitochondria]. MAR06517, no gene assigned. Closed in the default model.
- 4-hydroxybenzoate [cytosol] <-> 4-hydroxybenzoate [mitochondria]. MAR06890, no gene assigned.
- all-trans-decaprenyl-diphosphate [cytosol] <-> all-trans-decaprenyl-diphosphate [mitochondria]. MAR06902, no gene assigned.
- H+ [cytosol] -> H+ [mitochondria]. MAR07638, encoded by SLC25A14 or UCP1 or SLC25A27 or UCP3 or UCP2. Closed in the default model.
- glyoxalate [cytosol] -> glyoxalate [mitochondria]. MAR07708, no gene assigned. Closed in the default model.
- succinyl-CoA [cytosol] + H+ [inner mitochondria] -> H+ [mitochondria] + succinyl-CoA [mitochondria]. MAR07757, encoded by DBI.
- SAH [cytosol] + SAM [mitochondria] <-> SAH [mitochondria] + SAM [cytosol]. MAR07769, encoded by SLC25A26. PMID 14674884.
- ATP [mitochondria] + dTTP [cytosol] -> ATP [cytosol] + dTTP [mitochondria]. MAR07833, encoded by SLC25A19.
- ADP [mitochondria] + dTTP [cytosol] -> ADP [cytosol] + dTTP [mitochondria]. MAR07834, encoded by SLC25A19.
- ADP [mitochondria] + dCTP [cytosol] -> ADP [cytosol] + dCTP [mitochondria]. MAR07845, encoded by SLC25A19.
- ATP [mitochondria] + dCTP [cytosol] -> ATP [cytosol] + dCTP [mitochondria]. MAR07846, encoded by SLC25A19.
- 10-formyl-THF-glu(5) [mitochondria] -> 10-formyl-THF-glu(5) [cytosol]. MAR07914, no gene assigned. Closed in the default model.
- 10-formyl-THF-glu(5) [cytosol] -> 10-formyl-THF-glu(5) [lysosome]. MAR07915, no gene assigned. Closed in the default model.
- 10-formyl-THF-glu(6) [mitochondria] -> 10-formyl-THF-glu(6) [cytosol]. MAR07917, no gene assigned. Closed in the default model.
- 10-formyl-THF-glu(6) [cytosol] -> 10-formyl-THF-glu(6) [lysosome]. MAR07918, no gene assigned. Closed in the default model.
- 10-formyl-THF-glu(7) [mitochondria] -> 10-formyl-THF-glu(7) [cytosol]. MAR07923, no gene assigned.
- 10-formyl-THF-glu(7) [cytosol] -> 10-formyl-THF-glu(7) [lysosome]. MAR07924, no gene assigned.
- vitamin D2 [cytosol] <-> vitamin D2 [mitochondria]. MAR07995, no gene assigned.
- 25-hydroxyvitamin D2 [cytosol] <-> 25-hydroxyvitamin D2 [mitochondria]. MAR07998, no gene assigned.
- (24R)-24,25-dihydroxycalciol [mitochondria] -> (24R)-24,25-dihydroxycalciol [cytosol]. MAR08000, no gene assigned. Closed in the default model.
- (24R)-24,25-dihydroxycalciol [cytosol] -> (24R)-24,25-dihydroxycalciol [extracellular]. MAR08007, no gene assigned. Closed in the default model.
- 24R,25-dihyoxyvitamin D2 [mitochondria] -> 24R,25-dihyoxyvitamin D2 [cytosol]. MAR08001, no gene assigned.
- 24R,25-dihyoxyvitamin D2 [cytosol] -> 24R,25-dihyoxyvitamin D2 [extracellular]. MAR08002, no gene assigned.
- calcidiol [cytosol] <-> calcidiol [mitochondria]. MAR08009, no gene assigned.
- L-3-amino-isobutanoate [mitochondria] -> L-3-amino-isobutanoate [cytosol]. MAR08089, encoded by ABAT.
- L-3-amino-isobutanoate [cytosol] -> L-3-amino-isobutanoate [extracellular]. MAR08090, no gene assigned. Closed in the default model.
- L-3-amino-isobutanoate [extracellular] + 2 Na+ [extracellular] <-> L-3-amino-isobutanoate [cytosol] + 2 Na+ [cytosol]. 3-Amino-Isobutyrate Transport, Sodium Symport, no gene assigned. PMID 21501141, 15058382, 18195088.
- H+ [extracellular] + L-3-amino-isobutanoate [extracellular] -> H+ [cytosol] + L-3-amino-isobutanoate [cytosol]. 3-Amino-Isobutyrate Transport, Proton Symport, no gene assigned. PMID 21501141, 15058382, 18195088. Closed in the default model.
- pentaglutamyl-folate(THF) [mitochondria] -> pentaglutamyl-folate(THF) [cytosol]. MAR08120, no gene assigned. Closed in the default model.
- pentaglutamyl-folate(THF) [cytosol] -> pentaglutamyl-folate(THF) [lysosome]. MAR08119, no gene assigned. Closed in the default model.
- hexaglutamyl-folate(DHF) [mitochondria] -> hexaglutamyl-folate(DHF) [cytosol]. MAR08122, no gene assigned. Closed in the default model.
- hexaglutamyl-folate(DHF) [cytosol] -> hexaglutamyl-folate(DHF) [lysosome]. MAR08121, no gene assigned. Closed in the default model.
- hexaglutamyl-folate(THF) [mitochondria] -> hexaglutamyl-folate(THF) [cytosol]. MAR08124, no gene assigned. Closed in the default model.
- hexaglutamyl-folate(THF) [cytosol] -> hexaglutamyl-folate(THF) [lysosome]. MAR08123, no gene assigned. Closed in the default model.
- heptaglutamyl-folate(DHF) [mitochondria] -> heptaglutamyl-folate(DHF) [cytosol]. MAR08126, no gene assigned.
- heptaglutamyl-folate(DHF) [cytosol] -> heptaglutamyl-folate(DHF) [lysosome]. MAR08125, no gene assigned.
- heptaglutamyl-folate(THF) [mitochondria] -> heptaglutamyl-folate(THF) [cytosol]. MAR08128, no gene assigned.
- heptaglutamyl-folate(THF) [cytosol] -> heptaglutamyl-folate(THF) [lysosome]. MAR08127, no gene assigned.
- acetaldehyde [cytosol] -> acetaldehyde [mitochondria]. MAR08356, no gene assigned. Closed in the default model.
- O2- [cytosol] -> O2- [mitochondria]. MAR08411, no gene assigned. Closed in the default model.
- lactaldehyde [cytosol] -> lactaldehyde [mitochondria]. MAR08505, no gene assigned. Closed in the default model.
- (R)-S-lactoylglutathione [cytosol] <-> (R)-S-lactoylglutathione [mitochondria]. MAR08510, no gene assigned.
- indole-3-acetaldehyde [cytosol] -> indole-3-acetaldehyde [mitochondria]. MAR08562, no gene assigned. Closed in the default model.
- cob(II)alamin [cytosol] -> cob(II)alamin [mitochondria]. MAR08614, encoded by MMAA.
- N-acetyl-L-aspartate [mitochondria] -> N-acetyl-L-aspartate [cytosol]. MAR08627, no gene assigned. Closed in the default model.
- 3 Na+ [cytosol] + N-acetyl-L-aspartate [cytosol] -> 3 Na+ [extracellular] + N-acetyl-L-aspartate [extracellular]. Transport of N-Acetyl-L-Aspartate, no gene assigned. PMID 15836629. Closed in the default model.
- corticosterone [cytosol] -> corticosterone [mitochondria]. MAR08680, no gene assigned. Closed in the default model.
- hydroxypyruvate [cytosol] -> hydroxypyruvate [mitochondria]. MAR08776, no gene assigned. Closed in the default model.
- thiocyanate [mitochondria] -> thiocyanate [cytosol]. MAR08848, no gene assigned. Closed in the default model.
- thiocyanate [cytosol] <-> thiocyanate [extracellular]. MAR06514, no gene assigned.
- itaconate [cytosol] -> itaconate [mitochondria]. MAR09174, no gene assigned. Closed in the default model.
- agmatine [cytosol] -> agmatine [mitochondria]. MAR09194, no gene assigned. Closed in the default model.
- glycolate [mitochondria] <-> glycolate [cytosol]. MAR09675, no gene assigned.
- glycolate [cytosol] -> glycolate [peroxisome]. MAR07705, no gene assigned. Closed in the default model.
- glycolate [cytosol] <-> glycolate [extracellular]. Diffusion of Glycolate, no gene assigned.
- indoleacetate [mitochondria] -> indoleacetate [cytosol]. MAR09676, no gene assigned. Closed in the default model.
- indoleacetate [cytosol] <-> indoleacetate [extracellular]. Transport of Indole-3-Acetate, no gene assigned.
- L-1-pyrroline-3-hydroxy-5-carboxylate [mitochondria] -> L-1-pyrroline-3-hydroxy-5-carboxylate [cytosol]. MAR09677, no gene assigned. Closed in the default model.
- 20-COOH-LTB4 [cytosol] -> 20-COOH-LTB4 [peroxisome]. MAR01135, no gene assigned. Closed in the default model.
- 5-oxo-6-trans-LTB4 [cytosol] <-> 5-oxo-6-trans-LTB4 [peroxisome]. MAR01144, no gene assigned.
- 3-oxo-10(R)-hydroxy-octadeca-(6E,8E,12Z)-trienoate [cytosol] <-> 3-oxo-10(R)-hydroxy-octadeca-(6E,8E,12Z)-trienoate [peroxisome]. MAR01172, no gene assigned.
- 5-oxo-(6E)-12-epi-LTB4 [cytosol] <-> 5-oxo-(6E)-12-epi-LTB4 [peroxisome]. MAR01188, no gene assigned.
- 3-oxo-10(S)-hydroxy-octadeca-(6E,8E,12Z)-trienoate [cytosol] <-> 3-oxo-10(S)-hydroxy-octadeca-(6E,8E,12Z)-trienoate [peroxisome]. MAR01214, no gene assigned.
- 20-COOH-10,11-dihydro-LTB4 [cytosol] <-> 20-COOH-10,11-dihydro-LTB4 [peroxisome]. MAR01242, no gene assigned.
- 10,11-dihydro-LTB4-CoA [cytosol] -> 10,11-dihydro-LTB4-CoA [peroxisome]. MAR01268, no gene assigned. Closed in the default model.
- 10,11-dihydro-12-epi-LTB4 [cytosol] <-> 10,11-dihydro-12-epi-LTB4 [peroxisome]. MAR01283, no gene assigned.
- (R)-mevalonate [cytosol] <-> (R)-mevalonate [peroxisome]. MAR01443, encoded by SLC16A1. PMID 17180682.
- estrone-2,3-quinone [cytosol] <-> estrone-2,3-quinone [peroxisome]. MAR02067, no gene assigned.
- estrone-3,4-quinone [cytosol] <-> estrone-3,4-quinone [peroxisome]. MAR02082, no gene assigned.
- 17beta-estradiol-3,4-quinone [cytosol] <-> 17beta-estradiol-3,4-quinone [peroxisome]. MAR02093, no gene assigned.
- 17beta-estradiol-2,3-quinone [cytosol] <-> 17beta-estradiol-2,3-quinone [peroxisome]. MAR02104, no gene assigned.
- (6Z,9Z,12Z,15Z,18Z)-tetracosapentaenoyl-CoA [cytosol] <-> (6Z,9Z,12Z,15Z,18Z)-tetracosapentaenoyl-CoA [peroxisome]. MAR02407, encoded by ABCD1.
- (6Z,9Z,12Z,15Z,18Z,21Z)-tetracosahexaenoyl-CoA [cytosol] <-> (6Z,9Z,12Z,15Z,18Z,21Z)-tetracosahexaenoyl-CoA [peroxisome]. MAR02509, encoded by ABCD1.
- 5-oxo-EPE [cytosol] <-> 5-oxo-EPE [peroxisome]. MAR02547, no gene assigned.
- ATP [cytosol] + H2O [cytosol] + propanoyl-CoA [cytosol] -> ADP [cytosol] + H+ [cytosol] + Pi [cytosol] + propanoyl-CoA [peroxisome]. MAR03008, encoded by IDH3G or PDZD4 or ABCD1 or SLC6A8 or PNCK or DUSP9 or SSR4 or SRPK3 or BCAP31 or PLXNB3 or L1CAM. PMID 18619829. Closed in the default model.
- propanoyl-CoA [cytosol] <-> propanoyl-CoA [peroxisome]. MAR05362, no gene assigned.
- (13Z)-eicosenoyl-CoA [cytosol] + ATP [cytosol] + H2O [cytosol] -> (13Z)-eicosenoyl-CoA [peroxisome] + ADP [cytosol] + H+ [cytosol] + Pi [cytosol]. MAR03017, encoded by IDH3G or PDZD4 or ABCD1 or SLC6A8 or PNCK or DUSP9 or SSR4 or SRPK3 or BCAP31 or PLXNB3 or L1CAM. PMID 18619829.
- tricosanoyl-CoA [cytosol] -> tricosanoyl-CoA [peroxisome]. MAR03018, encoded by ABCD1. Closed in the default model.
- (15Z)-tetracosenoyl-CoA [cytosol] -> (15Z)-tetracosenoyl-CoA [peroxisome]. MAR03020, encoded by ABCD1.
- 12,15,18,21-tetracosatetraenoyl-CoA [cytosol] -> 12,15,18,21-tetracosatetraenoyl-CoA [peroxisome]. MAR03021, encoded by ABCD1. Closed in the default model.
- hexacosanoyl-CoA [cytosol] <-> hexacosanoyl-CoA [peroxisome]. MAR03022, encoded by ABCD1. PMID 18757502.
- hexacosenoyl-CoA [cytosol] -> hexacosenoyl-CoA [peroxisome]. MAR03023, encoded by ABCD1.
- (9Z,12Z,15Z,18Z,21Z)-tetracosapentaenoyl-CoA [cytosol] <-> (9Z,12Z,15Z,18Z,21Z)-tetracosapentaenoyl-CoA [peroxisome]. MAR03024, encoded by ABCD1.
- (9Z,12Z,15Z,18Z)-tetracosatetraenoyl-CoA [cytosol] <-> (9Z,12Z,15Z,18Z)-tetracosatetraenoyl-CoA [peroxisome]. MAR03025, encoded by ABCD1.
- AMP [peroxisome] + ATP [cytosol] -> AMP [cytosol] + ATP [peroxisome]. MAR03473, encoded by SLC25A17. PMID 16756494, 9874197, 12445829, 14598172, 18406340, 9759482.
- H2O2 [cytosol] <-> H2O2 [peroxisome]. MAR03947, no gene assigned.
- isopentenyl-pPP [cytosol] <-> isopentenyl-pPP [peroxisome]. MAR03948, no gene assigned.
- hydroxypyruvate [cytosol] -> hydroxypyruvate [peroxisome]. MAR04469, no gene assigned. Closed in the default model.
- H2O [cytosol] -> H2O [peroxisome]. MAR04890, no gene assigned. PMID 3888072, 4684694. Closed in the default model.
- O2 [cytosol] <-> O2 [peroxisome]. MAR04900, no gene assigned.
- ADP [cytosol] + ATP [peroxisome] <-> ADP [peroxisome] + ATP [cytosol]. MAR04908, encoded by NME1-NME2 or NME3 or NME4 or NME5 or NME7 or AK9 or NME6 or NME1 or NME2. PMID 1459, 18406340, 8132483, 14598172.
- CoA [cytosol] -> CoA [peroxisome]. MAR04915, no gene assigned. PMID 14598172. Closed in the default model.
- CO2 [cytosol] <-> CO2 [peroxisome]. MAR04924, no gene assigned. PMID 3888072, 911815.
- formyl-CoA [cytosol] <-> formyl-CoA [peroxisome]. MAR04945, no gene assigned. PMID 11300510, 16171773, 18288723, 3768436, 911815.
- H+ [cytosol] + Pi [cytosol] -> H+ [peroxisome] + Pi [peroxisome]. MAR05344, no gene assigned. PMID 8691743. Closed in the default model.
- PPi [cytosol] <-> PPi [peroxisome]. MAR05346, no gene assigned. PMID 3031070, 6253473.
- Na+ [cytosol] <-> Na+ [peroxisome]. MAR05453, no gene assigned.
- acylglycerone-phosphate [cytosol] <-> acylglycerone-phosphate [peroxisome]. MAR07590, no gene assigned.
- alkyl-glycerone-3-phosphate [cytosol] <-> alkyl-glycerone-3-phosphate [peroxisome]. MAR07596, no gene assigned.
- glyoxalate [cytosol] -> glyoxalate [peroxisome]. MAR07707, no gene assigned. Closed in the default model.
- NAD+ [peroxisome] -> NAD+ [cytosol]. MAR07771, no gene assigned. Closed in the default model.
- NADH [cytosol] -> NADH [peroxisome]. MAR07775, no gene assigned. Closed in the default model.
- NADP+ [peroxisome] -> NADP+ [cytosol]. MAR07777, no gene assigned.
- NADPH [cytosol] -> NADPH [peroxisome]. MAR07779, no gene assigned.
- ADP [cytosol] -> ADP [peroxisome]. MAR07782, no gene assigned. Closed in the default model.
- AMP [cytosol] -> AMP [peroxisome]. MAR07783, no gene assigned. Closed in the default model.
- ATP [cytosol] -> ATP [peroxisome]. MAR07785, no gene assigned. Closed in the default model.
- FADH2 [cytosol] -> FADH2 [peroxisome]. MAR07788, no gene assigned. Closed in the default model.
- FAD [cytosol] -> FAD [peroxisome]. MAR07790, no gene assigned. Closed in the default model.
- 1-piperideine-6-carboxylate [cytosol] -> 1-piperideine-6-carboxylate [peroxisome]. MAR08020, no gene assigned. Closed in the default model.
- acetaldehyde [cytosol] <-> acetaldehyde [peroxisome]. MAR08359, no gene assigned.
- O2- [cytosol] <-> O2- [peroxisome]. MAR08414, no gene assigned.
- hypoxanthine [cytosol] -> hypoxanthine [peroxisome]. MAR08754, no gene assigned. Closed in the default model.
- ethanol [cytosol] <-> ethanol [peroxisome]. MAR08756, no gene assigned.
- urate [peroxisome] -> urate [cytosol]. MAR08860, no gene assigned. Closed in the default model.
- NH3 [cytosol] <-> NH3 [peroxisome]. MAR08926, no gene assigned.
- D-arginine [cytosol] <-> D-arginine [peroxisome]. MAR09181, no gene assigned.
- OAA [peroxisome] <-> OAA [cytosol]. MAR09680, no gene assigned.
- H+ [cytosol] + OAA [cytosol] -> H+ [extracellular] + OAA [extracellular]. Transport of Oxaloacetate, Proton Symport, no gene assigned. PMID 10722937. Closed in the default model.
- acetyl-CoA [cytosol] <-> acetyl-CoA [nucleus]. MAR01090, no gene assigned.
- H+ [cytosol] <-> H+ [nucleus]. MAR01095, no gene assigned.
- deamido-NAD [cytosol] <-> deamido-NAD [nucleus]. MAR04274, no gene assigned.
- NH3 [cytosol] -> NH3 [nucleus]. MAR04277, no gene assigned. Closed in the default model.
- CMP-N-acetylneuraminate [cytosol] -> CMP-N-acetylneuraminate [nucleus]. MAR04535, encoded by SLC35A1. Closed in the default model.
- H2O [cytosol] <-> H2O [nucleus]. MAR04893, no gene assigned.
- O2 [cytosol] <-> O2 [nucleus]. MAR04904, no gene assigned.
- CoA [cytosol] <-> CoA [nucleus]. MAR04916, no gene assigned. PMID 14598172.
- PPi [cytosol] <-> PPi [nucleus]. MAR05422, no gene assigned.
- CTP [cytosol] -> CTP [nucleus]. MAR05423, no gene assigned. Closed in the default model.
- thioredoxin [cytosol] <-> thioredoxin [nucleus]. MAR06617, no gene assigned.
- oxidized thioredoxin [cytosol] <-> oxidized thioredoxin [nucleus]. MAR06619, no gene assigned.
- 5-pp-inspP5 [cytosol] -> 5-pp-inspP5 [nucleus]. MAR07653, no gene assigned. Closed in the default model.
- biocytin [cytosol] <-> biocytin [nucleus]. MAR07664, no gene assigned.
- AMP [cytosol] -> AMP [nucleus]. MAR07712, no gene assigned. Closed in the default model.
- H2O2 [cytosol] <-> H2O2 [nucleus]. MAR07763, no gene assigned.
- Pi [cytosol] <-> Pi [nucleus]. MAR07764, no gene assigned.
- SAM [cytosol] <-> SAM [nucleus]. MAR07765, no gene assigned.
- SAH [cytosol] <-> SAH [nucleus]. MAR07767, no gene assigned.
- NAD+ [cytosol] <-> NAD+ [nucleus]. MAR07773, no gene assigned.
- ATP [cytosol] <-> ATP [nucleus]. MAR07786, no gene assigned.
- GTP [cytosol] <-> GTP [nucleus]. MAR07792, no gene assigned.
- ITP [cytosol] -> ITP [nucleus]. MAR07795, no gene assigned. Closed in the default model.
- UTP [cytosol] <-> UTP [nucleus]. MAR07796, encoded by (NUP160 and NUP133 and NUP37 and NUP98 and NUP107 and NUP43 and NUP85) or NUP50 or NUP188 or NUP93 or NUP88 or NUP155 or NUP153 or NUP214 or NUP210 or NUP42 or NUP54 or NUP58 or NUP210L or RANBP2 or NUP205 or NUP35 or NUP62CL or NUP62 or LENG9.
- dITP [cytosol] -> dITP [nucleus]. MAR07855, no gene assigned. Closed in the default model.
- dTTP [cytosol] -> dTTP [nucleus]. MAR07857, no gene assigned. Closed in the default model.
- dCTP [cytosol] <-> dCTP [nucleus]. MAR07860, no gene assigned.
- dIDP [cytosol] -> dIDP [nucleus]. MAR07877, no gene assigned. Closed in the default model.
- [protein]-L-lysine [cytosol] -> [protein]-L-lysine [nucleus]. MAR08024, no gene assigned. Closed in the default model.
- [protein]-N6,N6,N6-trimethyl-L-lysine [nucleus] -> [protein]-N6,N6,N6-trimethyl-L-lysine [endoplasmic reticulum]. MAR08028, no gene assigned.
- cGMP [cytosol] -> cGMP [nucleus]. MAR08082, no gene assigned. Closed in the default model.
- O2- [cytosol] <-> O2- [nucleus]. MAR08412, no gene assigned.
- DNA [cytosol] <-> DNA [nucleus]. MAR08639, encoded by NUP160 and TPR and NDC1 and NUP133 and NUP37 and SEH1L and NUP50 and AAAS and NUP188 and RAE1 and NUP93 and NUP88 and NUP98 and NUP107 and NUP155 and GLE1 and NUP43 and NUP153 and NUP85 and NUP214 and NUP210 and NUP42 and NUP54 and NUP58 and RANBP2 and AHCTF1 and NUP205 and SEC13 and DDX19B and NUP35 and POM121 and NUP62.
- nicotinamide D-ribonucleotide [cytosol] <-> nicotinamide D-ribonucleotide [nucleus]. MAR08789, no gene assigned.
- phosphatidylinositol-4,5-bisphosphate [cytosol] -> phosphatidylinositol-4,5-bisphosphate [nucleus]. MAR08837, no gene assigned. Closed in the default model.
- 1-phosphatidyl-1D-myo-inositol-4-phosphate [cytosol] -> 1-phosphatidyl-1D-myo-inositol-4-phosphate [nucleus]. MAR08838, no gene assigned. Closed in the default model.
- 1D-myo-inositol-1,3,4,5,6-pentakisphosphate [cytosol] -> 1D-myo-inositol-1,3,4,5,6-pentakisphosphate [nucleus]. MAR08839, no gene assigned. Closed in the default model.
- 1D-myo-inositol-1,3,4,6-tetrakisphosphate [cytosol] -> 1D-myo-inositol-1,3,4,6-tetrakisphosphate [nucleus]. MAR08840, no gene assigned. Closed in the default model.
- 1D-myo-inositol-1,4-bisphosphate [cytosol] <-> 1D-myo-inositol-1,4-bisphosphate [nucleus]. MAR08841, no gene assigned.
- inositol-1-phosphate [cytosol] <-> inositol-1-phosphate [nucleus]. MAR08842, no gene assigned.
- myo-inositol-hexakisphosphate [cytosol] -> myo-inositol-hexakisphosphate [nucleus]. MAR08843, no gene assigned. Closed in the default model.
- 1D-myo-inositol-bisdiphosphate-tetrakisphosphate [cytosol] -> 1D-myo-inositol-bisdiphosphate-tetrakisphosphate [nucleus]. MAR08844, no gene assigned. Closed in the default model.
- triphosphate [cytosol] <-> triphosphate [nucleus]. MAR08845, no gene assigned.
- IDP [cytosol] -> IDP [nucleus]. MAR08909, no gene assigned. Closed in the default model.
- tetrahydrobiopterin [nucleus] <-> tetrahydrobiopterin [cytosol]. MAR09673, no gene assigned.
- tetrahydrobiopterin [cytosol] <-> tetrahydrobiopterin [extracellular]. Transport of 5,6,7,8-Tetrahydrobiopterin, no gene assigned. PMID 24870542.
- 1,2-diacylglycerol-LD-TAG pool [nucleus] -> 1,2-diacylglycerol-LD-TAG pool [cytosol]. MAR09674, no gene assigned.
- 1,2-diacylglycerol-LD-TAG pool [extracellular] <-> 1,2-diacylglycerol-LD-TAG pool [cytosol]. Diacylglycerol Transport (EC 2.7.1.107), no gene assigned.
- D-galactosyl-N-acylsphingosine [cytosol] <-> D-galactosyl-N-acylsphingosine [lysosome]. MAR00791, no gene assigned.
- SM pool [cytosol] <-> SM pool [lysosome]. MAR00796, no gene assigned.
- SM pool [lysosome] -> SM pool [endoplasmic reticulum]. MAR05249, no gene assigned.
- sphingosine [cytosol] <-> sphingosine [lysosome]. MAR00798, no gene assigned.
- globotriaosylceramide [cytosol] <-> globotriaosylceramide [lysosome]. MAR00802, no gene assigned.
- GM1 [cytosol] -> GM1 [lysosome]. MAR00831, no gene assigned. Closed in the default model.
- psychosine [cytosol] -> psychosine [lysosome]. MAR00913, no gene assigned. Closed in the default model.
- PAPS [cytosol] -> PAPS [lysosome]. MAR00929, no gene assigned. Closed in the default model.
- 4-hydroxy-17beta-estradiol [cytosol] <-> 4-hydroxy-17beta-estradiol [lysosome]. MAR02087, no gene assigned.
- 17beta-estradiol-3,4-semiquinone [cytosol] <-> 17beta-estradiol-3,4-semiquinone [lysosome]. MAR02090, no gene assigned.
- 17beta-estradiol-2,3-semiquinone [cytosol] <-> 17beta-estradiol-2,3-semiquinone [lysosome]. MAR02101, no gene assigned.
- chitobiose [extracellular] -> chitobiose [lysosome]. MAR03987, no gene assigned. PMID 17267599. Closed in the default model.
- H2O [cytosol] -> H2O [lysosome]. MAR04887, no gene assigned. PMID 3888072, 4684694.
- ADP [lysosome] + ATP [cytosol] -> ADP [cytosol] + ATP [lysosome]. MAR04907, encoded by NME1-NME2 or NME3 or NME4 or NME5 or NME7 or AK9 or NME6 or NME1 or NME2. PMID 1459, 18406340, 8132483, 14598172.
- N-acetylglucosamine [lysosome] -> N-acetylglucosamine [cytosol]. MAR04962, no gene assigned. PMID 3988731, 6706970, 7050120.
- N-acetylglucosamine [cytosol] -> N-acetylglucosamine [endoplasmic reticulum]. MAR04960, no gene assigned. PMID 3988731, 6706970, 7050120. Closed in the default model.
- Pi [lysosome] -> Pi [cytosol]. MAR05047, encoded by SLC25A19. PMID 8691743.
- arginine [lysosome] -> arginine [cytosol]. MAR05048, encoded by SLC36A1. PMID 17466261, 7718542, 10049700, 10072483, 10391915, 10574970, 11004451, 11311135, 11389679, 11557028, 11564694, 11742812, 11827462, 12117417, 12824232, 14574404, 14770310, 7690540, 9751058, 9759917, 12883891, 16288981, 1904693, 4424190, 6432599, 9868191, 15465786, 16082501.
- asparagine [lysosome] -> asparagine [cytosol]. MAR05049, encoded by SLC36A1. PMID 11452978.
- aspartate [lysosome] -> aspartate [cytosol]. MAR05050, encoded by SLC36A1.
- cysteine [lysosome] -> cysteine [cytosol]. MAR05051, encoded by SLC36A1. PMID 911815.
- glutamine [lysosome] -> glutamine [cytosol]. MAR05052, encoded by SLC36A1. PMID 11311135, 11742806, 15280038, 16785209, 9829974.
- glycine [lysosome] -> glycine [cytosol]. MAR05053, encoded by SLC36A1. PMID 16171773, 911815.
- histidine [lysosome] -> histidine [cytosol]. MAR05054, encoded by SLC36A1. PMID 14770310, 11004451, 15465786, 16082501, 17466261, 7718542, 10049700, 10072483, 10391915, 10574970, 11311135, 11389679, 11557028, 11564694, 11742812, 11827462, 12117417, 12824232, 14574404, 7690540, 9751058, 9759917, 12883891, 16288981, 1904693, 4424190, 6432599, 9868191.
- leucine [lysosome] -> leucine [cytosol]. MAR05055, encoded by SLC36A1. PMID 911815, 12930836, 16288981.
- lysine [lysosome] -> lysine [cytosol]. MAR05056, encoded by SLC36A1. PMID 17466261, 7718542, 10049700, 10072483, 10391915, 10574970, 11004451, 11311135, 11389679, 11557028, 11564694, 11742812, 11827462, 12117417, 12824232, 14574404, 14770310, 7690540, 9751058, 9759917, 12883891, 16288981, 1904693, 4424190, 6432599, 9868191, 15465786, 16082501.
- methionine [lysosome] -> methionine [cytosol]. MAR05057, encoded by SLC36A1. PMID 12930836, 16288981, 911815, 10049700, 10574970, 11389679, 11557028, 11564694, 12824232, 14574404.
- phenylalanine [lysosome] -> phenylalanine [cytosol]. MAR05058, encoded by SLC36A1. PMID 10049700, 10574970, 11389679, 11557028, 11564694, 12824232, 14574404.
- proline [lysosome] -> proline [cytosol]. MAR05059, encoded by SLC36A1. PMID 11004451, 911815.
- serine [lysosome] -> serine [cytosol]. MAR05060, encoded by SLC36A1. PMID 11004451, 911815.
- tryptophan [lysosome] -> tryptophan [cytosol]. MAR05061, encoded by SLC36A1.
- tyrosine [lysosome] -> tyrosine [cytosol]. MAR05062, encoded by OCA2 or SLC36A1. PMID 12930836, 16288981, 911815, 10049700, 10574970, 11389679, 11557028, 11564694, 12824232, 14574404.
- valine [lysosome] -> valine [cytosol]. MAR05063, encoded by SLC36A1.
- alanine [lysosome] -> alanine [cytosol]. MAR05064, encoded by SLC36A1. PMID 4684694, 911815.
- isoleucine [lysosome] -> isoleucine [cytosol]. MAR05065, encoded by SLC36A1. PMID 11004451, 11078698, 11311135, 11742806, 16785209, 911815.
- threonine [lysosome] -> threonine [cytosol]. MAR05066, encoded by SLC36A1. PMID 911815.
- glutamate [lysosome] -> glutamate [cytosol]. MAR05067, encoded by SLC36A1.
- GM2A [cytosol] -> GM2A [lysosome]. MAR05226, no gene assigned. Closed in the default model.
- apocytochrome-C [cytosol] -> apocytochrome-C [lysosome]. MAR05228, no gene assigned. Closed in the default model.
- LPL [cytosol] -> LPL [lysosome]. MAR05230, no gene assigned. Closed in the default model.
- [protein]-L-serine [cytosol] -> [protein]-L-serine [lysosome]. MAR07199, no gene assigned. Closed in the default model.
- [protein]-L-serine [lysosome] <-> [protein]-L-serine [endoplasmic reticulum]. MAR07198, no gene assigned.
- D-xylose [lysosome] -> D-xylose [cytosol]. MAR07252, no gene assigned.
- D-xylose [cytosol] <-> D-xylose [extracellular]. MAR08867, encoded by SLC2A3.
- [protein]-L-asparagine [cytosol] <-> [protein]-L-asparagine [lysosome]. MAR07283, no gene assigned.
- [protein]-L-asparagine [lysosome] <-> [protein]-L-asparagine [endoplasmic reticulum]. MAR07284, no gene assigned.
- mannose [lysosome] -> mannose [cytosol]. MAR07430, no gene assigned.
- mannose [cytosol] <-> mannose [extracellular]. MAR04973, encoded by SLC2A3 or SLC2A1 or SLC2A2. PMID 12750891.
- mannose [extracellular] + Na+ [extracellular] -> mannose [cytosol] + Na+ [cytosol]. MAR04975, encoded by SLC5A9. Closed in the default model.
- UDP-N-acetyl-D-galactosamine [cytosol] <-> UDP-N-acetyl-D-galactosamine [lysosome]. MAR07470, no gene assigned.
- AMP [cytosol] <-> AMP [lysosome]. MAR07711, no gene assigned.
- CMP [cytosol] <-> CMP [lysosome]. MAR07720, no gene assigned.
- dTMP [cytosol] <-> dTMP [lysosome]. MAR07724, no gene assigned.
- CoA [cytosol] -> CoA [lysosome]. MAR07730, no gene assigned. Closed in the default model.
- dephospho-CoA [cytosol] -> dephospho-CoA [lysosome]. MAR07732, no gene assigned. Closed in the default model.
- H2O2 [cytosol] -> H2O2 [lysosome]. MAR07762, no gene assigned. Closed in the default model.
- ATP [cytosol] + 3 H+ [cytosol] + H2O [cytosol] -> ADP [cytosol] + 4 H+ [lysosome] + Pi [cytosol]. MAR07799, encoded by ATP6V0A1 or ATP6V1H or ATP6AP1 or ATP6V0A4 or TCIRG1 or ATP6V0B or ATP6V0D2 or ATP6V0D1 or ATP6V0A2 or ATP6V0C. Closed in the default model.
- de-Fuc form of PA6 [extracellular] -> de-Fuc form of PA6 [lysosome]. MAR07907, no gene assigned.
- 10-formyl-THF [cytosol] <-> 10-formyl-THF [lysosome]. MAR07927, no gene assigned.
- pentaglutamyl-folate(DHF) [cytosol] -> pentaglutamyl-folate(DHF) [lysosome]. MAR08118, no gene assigned. Closed in the default model.
- dihydrofolate [cytosol] <-> dihydrofolate [lysosome]. MAR08131, no gene assigned.
- beta-GalNAc-globoside [cytosol] -> beta-GalNAc-globoside [lysosome]. MAR08196, no gene assigned. Closed in the default model.
- alpha-GalNAc-globoside [cytosol] <-> alpha-GalNAc-globoside [lysosome]. MAR08200, no gene assigned.
- globoside [cytosol] <-> globoside [lysosome]. MAR08203, no gene assigned.
- sulfatide galactocerebroside [cytosol] -> sulfatide galactocerebroside [lysosome]. MAR08208, no gene assigned. Closed in the default model.
- digalactosylceramide [cytosol] <-> digalactosylceramide [lysosome]. MAR08216, no gene assigned.
- N-acetylgalactosamine [lysosome] -> N-acetylgalactosamine [cytosol]. MAR08370, no gene assigned.
- N-acetylgalactosamine [cytosol] -> N-acetylgalactosamine [Golgi apparatus]. MAR08193, no gene assigned. Closed in the default model.
- N-acetylgalactosamine [cytosol] -> N-acetylgalactosamine [extracellular]. N-Acetylgalactosamine Export, no gene assigned. PMID 25901891. Closed in the default model.
- maltose [cytosol] -> maltose [lysosome]. MAR08588, no gene assigned. Closed in the default model.
- maltotriose [cytosol] -> maltotriose [lysosome]. MAR08590, no gene assigned. Closed in the default model.
- methanol [cytosol] -> methanol [lysosome]. MAR08753, no gene assigned. Closed in the default model.
- galactose [lysosome] -> galactose [cytosol]. MAR08765, no gene assigned.
- galactose [cytosol] -> galactose [extracellular]. MAR04858, encoded by SLC2A3 or SLC2A1 or SLC2A8 or SLC2A2 or SLC2A10. PMID 11780753, 11882499, 12750891, 16669350, 1701966, 3399500. Closed in the default model.
- galactose [extracellular] + Na+ [extracellular] -> galactose [cytosol] + Na+ [cytosol]. MAR08876, encoded by SLC5A9. Closed in the default model.
- galactose [extracellular] + 2 Na+ [extracellular] -> galactose [cytosol] + 2 Na+ [cytosol]. MAR08877, encoded by SLC5A1. Closed in the default model.
- ATP [cytosol] + galactose [extracellular] + H2O [cytosol] + 2 Na+ [extracellular] -> ADP [cytosol] + galactose [cytosol] + H+ [cytosol] + 2 Na+ [cytosol] + Pi [cytosol]. Transport of D-Galactose from Extracellular Space to Cytosol of Mucosal Cells in Small Intestine, encoded by SLC5A1. PMID 20522896, 14642859. Closed in the default model.
- galactose [extracellular] + 2 H+ [extracellular] -> galactose [cytosol] + 2 H+ [cytosol]. D-Galactose Transport via Proton Symport (EC 2.4.1.92), encoded by SLC5A1. PMID 11024018, 11034615, 12748858, 2490366, 8063771. Closed in the default model.
- UDP [cytosol] <-> UDP [lysosome]. MAR08858, no gene assigned.
- 6-deoxy-L-galactose [lysosome] -> 6-deoxy-L-galactose [cytosol]. MAR08875, no gene assigned.
- glucose [lysosome] -> glucose [cytosol]. MAR08885, no gene assigned.
- glucose [cytosol] -> glucose [extracellular]. MAR05029, encoded by SLC2A3 or SLC2A9 or SLC2A1 or SLC2A11 or SLC2A8 or SLC5A2 or SLC2A5 or SLC2A12 or SLC2A6 or SLC2A2 or SLC2A14 or SLC2A4 or SLC2A7 or SLC2A10. PMID 11780753, 11780754, 11882499, 16314530, 16669350, 9770484. Closed in the default model.
- glucose [extracellular] + Na+ [extracellular] -> glucose [cytosol] + Na+ [cytosol]. MAR05450, encoded by SLC5A9 or SLC5A2 or SLC5A12 or SLC5A10 or SLC5A11. PMID 12748858. Closed in the default model.
- glucose [cytosol] <-> glucose [Golgi apparatus]. MAR07675, encoded by SLC2A1.
- glucose [cytosol] <-> glucose [endoplasmic reticulum]. MAR05027, encoded by SLC2A1. PMID 11780753, 11780754, 11882499, 16314530, 16669350, 9770484.
- glucose [endoplasmic reticulum] -> glucose [extracellular]. Glucose Transport via Membrane Vesicle (EC 3.2.1.31), no gene assigned. PMID 11882499. Closed in the default model.
- glucose [extracellular] + 2 Na+ [extracellular] -> glucose [cytosol] + 2 Na+ [cytosol]. MAR08884, encoded by SLC5A1. Closed in the default model.
- glucose [extracellular] + 2 H+ [extracellular] -> glucose [cytosol] + 2 H+ [cytosol]. Transport of D-Glucose  via Proton Symport (EC 3.2.1.50), encoded by SLC5A1. PMID 11024018, 11034615, 12748858, 2490366, 8063771. Closed in the default model.
- ATP [cytosol] + glucose [extracellular] + H2O [cytosol] + 2 Na+ [extracellular] -> ADP [cytosol] + glucose [cytosol] + H+ [cytosol] + 2 Na+ [cytosol] + Pi [cytosol]. Transport of D-Glucose from Extracellular Space to Cytosol of Mucosal Cells in Small Intestine, encoded by SLC5A1. PMID 20522896, 14642859. Closed in the default model.
- H+ [cytosol] + L-iduronic acid [cytosol] <-> H+ [lysosome] + L-iduronic acid [lysosome]. MAR08908, encoded by SLC17A5.
- fatty acid pool [lysosome] -> fatty acid pool [cytosol]. MAR09672, no gene assigned.
- fatty acid pool [cytosol] -> fatty acid pool [extracellular]. MAR08720, no gene assigned. Closed in the default model.
- fatty acid pool [cytosol] <-> fatty acid pool [peroxisome]. fatty acid pool transport (Cytosol to Peroxisome), no gene assigned.
- CDP-diacylglycerol-LD-PI pool [lysosome] -> CDP-diacylglycerol-LD-PI pool [endoplasmic reticulum]. MAR00612, no gene assigned.
- N-acetylglucosamine [lysosome] -> N-acetylglucosamine [endoplasmic reticulum]. MAR04961, no gene assigned. PMID 3988731, 6706970, 7050120. Closed in the default model.
- PI pool [lysosome] -> PI pool [endoplasmic reticulum]. MAR05250, no gene assigned.
- PI pool [cytosol] <-> PI pool [endoplasmic reticulum]. MAR00467, no gene assigned.
- PC-LD pool [lysosome] -> PC-LD pool [endoplasmic reticulum]. MAR05251, no gene assigned.
- PC-LD pool [cytosol] <-> PC-LD pool [endoplasmic reticulum]. MAR00461, encoded by PCTP.
- PE-LD pool [lysosome] -> PE-LD pool [endoplasmic reticulum]. MAR05252, no gene assigned.
- 2 PE-LD pool [cytosol] <-> 2 PE-LD pool [endoplasmic reticulum]. Transport of Lysophosphatidylethanolamine, encoded by FABP1. PMID 9555061, 18511927, 9054409, 9082452, 19019918.
- PS-LD pool [lysosome] -> PS-LD pool [endoplasmic reticulum]. MAR05253, no gene assigned.
- PS-LD pool [cytosol] <-> PS-LD pool [endoplasmic reticulum]. MAR00466, no gene assigned.
- 2-lysolecithin pool [lysosome] -> 2-lysolecithin pool [endoplasmic reticulum]. MAR05255, no gene assigned.
- 2-lysolecithin pool [cytosol] <-> 2-lysolecithin pool [endoplasmic reticulum]. MAR00462, no gene assigned.
- (10Z)-heptadecenoic acid [lysosome] -> (10Z)-heptadecenoic acid [cytosol]. MAR09738, no gene assigned. Closed in the default model.
- (11Z,14Z)-eicosadienoic acid [lysosome] -> (11Z,14Z)-eicosadienoic acid [cytosol]. MAR09739, no gene assigned. Closed in the default model.
- (11Z,14Z,17Z)-eicosatrienoic acid [lysosome] -> (11Z,14Z,17Z)-eicosatrienoic acid [cytosol]. MAR09740, no gene assigned. Closed in the default model.
- (13Z)-eicosenoic acid [lysosome] -> (13Z)-eicosenoic acid [cytosol]. MAR09741, no gene assigned. Closed in the default model.
- (13Z)-octadecenoic acid [lysosome] -> (13Z)-octadecenoic acid [cytosol]. MAR09742, no gene assigned. Closed in the default model.
- (13Z,16Z)-docosadienoic acid [lysosome] -> (13Z,16Z)-docosadienoic acid [cytosol]. MAR09743, no gene assigned. Closed in the default model.
- (4Z,7Z,10Z,13Z,16Z)-DPA [lysosome] -> (4Z,7Z,10Z,13Z,16Z)-DPA [cytosol]. MAR09744, no gene assigned. Closed in the default model.
- (6Z,9Z)-octadecadienoic acid [lysosome] -> (6Z,9Z)-octadecadienoic acid [cytosol]. MAR09745, no gene assigned. Closed in the default model.
- (6Z,9Z,12Z,15Z,18Z)-TPA [lysosome] -> (6Z,9Z,12Z,15Z,18Z)-TPA [cytosol]. MAR09746, no gene assigned. Closed in the default model.
- (6Z,9Z,12Z,15Z,18Z,21Z)-THA [lysosome] -> (6Z,9Z,12Z,15Z,18Z,21Z)-THA [cytosol]. MAR09747, no gene assigned. Closed in the default model.
- (7Z)-octadecenoic acid [lysosome] -> (7Z)-octadecenoic acid [cytosol]. MAR09748, no gene assigned. Closed in the default model.
- (7Z)-tetradecenoic acid [lysosome] -> (7Z)-tetradecenoic acid [cytosol]. MAR09749, no gene assigned. Closed in the default model.
- (9E)-tetradecenoic acid [lysosome] -> (9E)-tetradecenoic acid [cytosol]. MAR09750, no gene assigned. Closed in the default model.
- (9Z,12Z,15Z,18Z)-TTA [lysosome] -> (9Z,12Z,15Z,18Z)-TTA [cytosol]. MAR09751, no gene assigned. Closed in the default model.
- (9Z,12Z,15Z,18Z,21Z)-TPA [lysosome] -> (9Z,12Z,15Z,18Z,21Z)-TPA [cytosol]. MAR09752, no gene assigned. Closed in the default model.
- 10,13,16,19-docosatetraenoic acid [lysosome] -> 10,13,16,19-docosatetraenoic acid [cytosol]. MAR09753, no gene assigned. Closed in the default model.
- 10,13,16-docosatriynoic acid [lysosome] -> 10,13,16-docosatriynoic acid [cytosol]. MAR09754, no gene assigned. Closed in the default model.
- 12,15,18,21-tetracosatetraenoic acid [lysosome] -> 12,15,18,21-tetracosatetraenoic acid [cytosol]. MAR09755, no gene assigned. Closed in the default model.
- 13,16,19-docosatrienoic acid [lysosome] -> 13,16,19-docosatrienoic acid [cytosol]. MAR09756, no gene assigned. Closed in the default model.
- 7-palmitoleic acid [lysosome] -> 7-palmitoleic acid [cytosol]. MAR09757, no gene assigned. Closed in the default model.
- 8,11-eicosadienoic acid [lysosome] -> 8,11-eicosadienoic acid [cytosol]. MAR09758, no gene assigned. Closed in the default model.
- 9-eicosenoic acid [lysosome] -> 9-eicosenoic acid [cytosol]. MAR09759, no gene assigned. Closed in the default model.
- 9-heptadecylenic acid [lysosome] -> 9-heptadecylenic acid [cytosol]. MAR09760, no gene assigned. Closed in the default model.
- adrenic acid [lysosome] -> adrenic acid [cytosol]. MAR09761, no gene assigned. Closed in the default model.
- arachidonate [lysosome] -> arachidonate [cytosol]. MAR09762, no gene assigned. Closed in the default model.
- behenic acid [lysosome] -> behenic acid [cytosol]. MAR09763, no gene assigned. Closed in the default model.
- cerotic acid [lysosome] -> cerotic acid [cytosol]. MAR09764, no gene assigned. Closed in the default model.
- cis-cetoleic acid [lysosome] -> cis-cetoleic acid [cytosol]. MAR09765, no gene assigned. Closed in the default model.
- cis-erucic acid [lysosome] -> cis-erucic acid [cytosol]. MAR09766, no gene assigned. Closed in the default model.
- cis-gondoic acid [lysosome] -> cis-gondoic acid [cytosol]. MAR09767, no gene assigned. Closed in the default model.
- cis-vaccenic acid [lysosome] -> cis-vaccenic acid [cytosol]. MAR09768, no gene assigned. Closed in the default model.